One subsystem of Core39765.1 SEED model (ModelSEED/ProjectNotebooks), a genome-scale metabolic model of Hydrogenovibrio crunogenus: 8 reactions and 7 genes.

- H2O + ADPribose → AMP + ribose-5-phosphate in the cytosol. ADPribose ribophosphohydrolase (EC 3.6.1.13), encoded by peg.1521.
- O2 + L-Aspartate → H2O2 + H+ + Iminoaspartate in the cytosol. L-aspartate oxidase (EC 1.4.3.16), encoded by peg.1861.
- Glycerone-phosphate + Iminoaspartate → 2 H2O + Phosphate + H+ + Quinolinate in the cytosol. quinolinate synthase (EC 2.5.1.72), encoded by peg.1683.
- 2 H+ + PRPP + Quinolinate → CO2 + PPi + Nicotinate ribonucleotide in the cytosol. Nicotinate-nucleotide:pyrophosphate phosphoribosyltransferase (EC 2.4.2.19), encoded by peg.1531.
- ATP + Nicotinate ribonucleotide ⇌ PPi + Deamido-NAD in the cytosol. ATP:nicotinamide-nucleotide adenylyltransferase (EC 2.7.7.1), encoded by peg.150.
- ATP + NH3 + Deamido-NAD → NAD + PPi + AMP in the cytosol. Deamino-NAD+:ammonia ligase (AMP-forming) (EC 6.3.1.5), encoded by peg.1536.
- H2O + ATP + L-Glutamine + Deamido-NAD → NAD + PPi + AMP + L-Glutamate in the cytosol. Deamido-NAD+:L-glutamine amido-ligase (AMP-forming) (EC 6.3.5.1), encoded by peg.1536.
- ATP + NAD ⇌ NADP + ADP in the cytosol. ATP:NAD+ 2'-phosphotransferase (EC 2.7.1.23), encoded by peg.1708.

Genes: peg.1521, peg.1683, peg.1531, peg.1536, peg.1861, peg.1708, peg.150

Subsystem: NAD and NADP cofactor biosynthesis global